One subsystem of AGORA2 Escherichia coli 4 0967, a genome-scale metabolic model of Escherichia coli 4 0967, version 2.01: 7 reactions and 6 genes.

1. carbamate hydro-lyase, EC 4.2.1.104
   Cyanate + H2O => Carbamate  (cytosol)
   Genes: EC40967_RS21800 or WP_000616241.1

2. carbamate hydro-lyase, EC 4.2.1.104
   Carbamate + 2 H+ <=> CO2 + Ammonium  (cytosol)
   Genes: WP_000616241.1 or EC40967_RS21800

3. Cyanate C-N-lyase
   Cyanate + H+ + Bicarbonate <=> Carbamate + CO2  (cytosol)
   Genes: WP_000616241.1 or EC40967_RS21800

4. NADH:hydroxylamine oxidoreductase
   H2O + NAD+ + Ammonium <=> 2 H+ + Hydroxylamine + NADH  (cytosol)
   Genes: WP_000458817.1 or EC40967_RS30565

5. nitric oxide dioxygenase, EC 1.14.12.17
   NADH + 2 Nitric oxide + 2 O2 => H+ + NAD+ + 2 Nitrate  (cytosol)
   Genes: 869687.5.2642_88.peg

6. nitric oxide dioxygenase, EC 1.14.12.17
   NADPH + 2 Nitric oxide + 2 O2 => H+ + NADP+ + 2 Nitrate  (cytosol)
   Genes: 869687.5.2642_88.peg

7. Ureidoglycolate hydrolase, EC 3.5.3.19
   H2O + 2 H+ + (-)-Ureidoglycolate => CO2 + glyoxylate + 2 Ammonium  (cytosol)
   Genes: EC40967_RS22625

Subsystem: Nitrogen metabolism